One subsystem of Lactobacillus plantarum strain TMW 1.1623 (Tjmoutinho/Lactobacillus), a genome-scale metabolic model of Lactiplantibacillus plantarum: 9 reactions and 12 genes.
The model file names no subsystems; reactions are grouped by the subsystem or pathway that their identifiers have in BiGG, VMH, KEGG or MetaCyc, so a group may be only a fragment of its pathway.

- ATP + Mevalonic acid <-> ADP + H+ + 5-phosphomevalonate in the cytosol. ATP:(R)-mevalonate 5-phosphotransferase (EC 2.7.1.36), encoded by 1590_._472_._peg_._1452 or (1590_._472_._peg_._156 or 1590_._472_._peg_._2745).
- ATP + H+ + 5-phosphomevalonate <-> ADP + 5-diphosphomevalonate in the cytosol. ATP:(R)-5-phosphomevalonate phosphotransferase (EC 2.7.4.2), encoded by 1590_._472_._peg_._1450.
- ATP + 5-diphosphomevalonate -> ADP + Phosphate + CO2 + Isopentenyldiphosphate in the cytosol. ATP:(R)-5-diphosphomevalonate carboxy-lyase (adding ATP; isopentenyl-diphosphate-forming) (EC 4.1.1.33), encoded by 1590_._472_._peg_._1451.
- Isopentenyldiphosphate + Farnesyldiphosphate -> PPi + H+ + Geranylgeranyl diphosphate in the cytosol. trans,trans-Farnesyl-diphosphate:isopentenyl-diphosphate farnesyltranstransferase (EC 2.5.1.29), encoded by (1590_._472_._peg_._868 or 1590_._472_._peg_._931) or 1590_._472_._peg_._869.
- Isopentenyldiphosphate <-> DMAPP in the cytosol. Isopentenyl-diphosphate delta3-delta2-isomerase (EC 5.3.3.2), encoded by 1590_._472_._peg_._1449.
- Isopentenyldiphosphate + DMAPP -> PPi + H+ + Geranyldiphosphate in the cytosol. Dimethylallyl-diphosphate:isopentenyl-diphosphate (EC 2.5.1.1), encoded by 1590_._472_._peg_._1328.
- Isopentenyldiphosphate + Geranyldiphosphate -> PPi + H+ + Farnesyldiphosphate in the cytosol. Geranyl-diphosphate:isopentenyl-diphosphate geranyltrans-transferase (EC 2.5.1.10), encoded by 1590_._472_._peg_._1328 or 1590_._472_._peg_._1328.
- 8 Isopentenyldiphosphate + Farnesyldiphosphate <-> 8 PPi + 8 H+ + Bactoprenyl diphosphate in the cytosol. Undecaprenyl diphosphate synthase (EC 2.5.1.31), encoded by 1590_._472_._peg_._1728.
- 2 NAD + CoA + Mevalonic acid <-> 2 NADH + 2 H+ + HMG-CoA in the cytosol. (R)-Mevalonate:NAD+ oxidoreductase (CoA-acetylating) (EC 1.1.1.88), encoded by 1590_._472_._peg_._381.

Genes: 1590_._472_._peg_._868, 1590_._472_._peg_._931, 1590_._472_._peg_._869, 1590_._472_._peg_._1449, 1590_._472_._peg_._1451, 1590_._472_._peg_._1452, 1590_._472_._peg_._156, 1590_._472_._peg_._2745, 1590_._472_._peg_._381, 1590_._472_._peg_._1328, 1590_._472_._peg_._1450, 1590_._472_._peg_._1728

Subsystem: Terpenoid backbone biosynthesis